Organism: Mus musculus
Category: Metabolic

## Summary
A triglyceride (TG, triacylglycerol, TAG, or triacylglyceride) is an ester derived from glycerol and three fatty acids. Triglycerides are the main constituents of body fat in humans and other animals, as well as vegetable fat. They are also present in the blood to enable the bidirectional transference of adipose fat and blood glucose from the liver, and are a major component of human skin oils (Wikipedia). De novo biosynthesis of triglycerides is also known as the phosphatidic acid pathway, and it is mainly associated with the liver and adipose tissue. All membrane-localized enzymes are coloured dark green in the image. First, dihydroxyacetone phosphate (or glycerone phosphate) from glycolysis is used by the cytosolic enzyme glycerol-3-phosphate dehydrogenase [NAD(+)] to synthesize sn-glycerol 3-phosphate. Second, the mitochondrial outer membrane enzyme glycerol-3-phosphate acyltransferase esterifies an acyl-group to the sn-1 position of sn-glycerol 3-phosphate to form 1-acyl-sn-glycerol 3-phosphate (lysophosphatidic acid or LPA). The next three steps are localized to the endoplasmic reticulum membrane. The enzyme 1-acyl-sn-glycerol-3-phosphate acyltransferase converts LPA into phosphatidic acid (1,2-diacyl-sn-glycerol 3-phosphate) by esterifying an acyl-group to the sn-2 position of the glycerol backbone. Next, magnesium-dependent phosphatidate phosphatase catalyzes the conversion of phosphatidic acid into diacylglycerol. Last, the enzyme diacylglycerol O-acyltransferase synthesizes triacylglycerol from diacylglycerol and a fatty acyl-CoA.

## Reactions and transport
1. NADH + Dihydroxyacetone phosphate + Hydrogen Ion => NAD + Glycerol 3-phosphate; enzyme: Glycerol-3-phosphate dehydrogenase [NAD(+)], cytoplasmic (Gpd1)
2. Anteisoheneicosanoyl-CoA + Glycerol 3-phosphate => Coenzyme A + LPA(a-21:0/0:0); enzyme: Glycerol-3-phosphate acyltransferase 1, mitochondrial (Gpam)
3. Transport: LPA(a-21:0/0:0) [Mitochondrial Outer Membrane] => LPA(a-21:0/0:0) [Endoplasmic Reticulum Membrane]
4. Anteisotridecanoyl-CoA + LPA(a-21:0/0:0) => Coenzyme A + PA(a-21:0/a-13:0); enzyme: 1-acyl-sn-glycerol-3-phosphate acyltransferase beta (Agpat2)
5. PA(a-21:0/a-13:0) + Water => DG(a-21:0/a-13:0/0:0) + Phosphate; enzyme: Phosphatidate phosphatase LPIN1 (Lpin1)
6. DG(a-21:0/a-13:0/0:0) + Isoheneicosanoyl-CoA => Coenzyme A + TG(a-21:0/a-13:0/i-21:0); enzyme: Diacylglycerol O-acyltransferase 1 (Dgat1)

## Linked pathways
Glycolysis via Dihydroxyacetone phosphate

## Proteins
Diacylglycerol O-acyltransferase 1 (Dgat1, Q9Z2A7); Glycerol-3-phosphate acyltransferase 1, mitochondrial (Gpam, Q61586); Phosphatidate phosphatase LPIN1 (Lpin1, Q91ZP3); 1-acyl-sn-glycerol-3-phosphate acyltransferase beta (Agpat2, Q8K3K7); Glycerol-3-phosphate dehydrogenase [NAD(+)], cytoplasmic (Gpd1, P13707)

## Metabolites
Anteisoheneicosanoyl-CoA; Anteisotridecanoyl-CoA; Coenzyme A; DG(a-21:0/a-13:0/0:0); Dihydroxyacetone phosphate; Glycerol 3-phosphate; Hydrogen Ion; Isoheneicosanoyl-CoA; LPA(a-21:0/0:0); NAD; NADH; PA(a-21:0/a-13:0); Phosphate; TG(a-21:0/a-13:0/i-21:0); Water

Pathway: De Novo Triacylglycerol Biosynthesis TG(a-21:0/a-13:0/i-21:0) (SMP0103207, PW104247)